Butanoate metabolism in Clostridium botulinum B str Eklund 17B NRP
Subsystem of EMBL GEMs Clostridium botulinum B str Eklund 17B NRP, a genome-scale metabolic model of Clostridium botulinum B str Eklund 17B NRP. It holds 4 reactions and 5 genes.
The model file names no subsystems; reactions are grouped by the subsystem or pathway that their identifiers have in BiGG, VMH, KEGG or MetaCyc, so a group may be only a fragment of its pathway.

reaction | equation | compartment | EC | gene rule | PMID
BTDD_RR: R R  butanediol dehydrogenase | Nicotinamide adenine dinucleotide + R R 2 3 Butanediol <=> H+ + Nicotinamide adenine dinucleotide - reduced + R Acetoin | cytosol | 1.1.1.4 | WP_012423055.1 | -
BUTKr: Butyrate kinase | ATP + Butyrate (n-C4:0) => ADP + Butanoyl phosphate | cytosol | 2.7.2.7 | WP_012422882.1 | -
PBUTT: Phosphate butyryltransferase | Butanoyl-CoA + Phosphate <=> Coenzyme A + Butanoyl phosphate | cytosol | 2.3.1.19 | WP_003374233.1 | -
HCO3E: HCO3 equilibration reaction | CO2 + H2O <=> H+ + Bicarbonate | cytosol | 4.2.1.1 | WP_012422799.1 or WP_012424643.1 (can also be spontaneous) | -